One subsystem of AGORA2 Escherichia coli TW07945, a genome-scale metabolic model of Escherichia coli TW07945, version 2.01: 36 reactions and 22 genes.

reaction | equation | compartment | EC | gene rule | PMID
Ethanolamine ammonia-lyase | Ethanolamine → Acetaldehyde + Ammonium | cytosol | 4.3.1.7 | ECTW07945_RS09805 or ECTW07945_RS09810 | -
glucosamine-1-phosphate N-acetyltransferase | Acetyl-CoA + D-Glucosamine 1-phosphate → N-Acetyl-D-glucosamine 1-phosphate + CoA + H+ | cytosol | 2.3.1.157 | 1005516.3.4604_5_4.peg | -
glutamine synthetase (uaaAgld) | ATP + Ammonium + Undecaprenyl-diphospho-N-acetylmuramoyl-(N-acetylglucosamine)-L-alanyl-D-glutamyl-L-lysyl-D-alanyl-D-alanine → ADP + H+ + phosphate + Undecaprenyl-diphospho-N-acetylmuramoyl-(N-acetylglucosamine)-L-alanyl-D-glutaminyl-L-lysyl-D-alanyl-D-alanine | cytosol | 6.3.1.2 | ECTW07945_RS02670 | -
3-hydroxybutyryl-CoA dehydrogenase | 3-hydroxyadipyl-CoA + NAD+ → 2 H+ + NADH + 3-Oxoadipyl-CoA | cytosol | 1.1.1.157 | - | -
Hexadecanoyl(palmitoyl)-glycerol-3-phosphate O-acyltransferase | Glycerol 3-phosphate + fa6coa,Iso-C16:0 CoA Isohexadecanoyl-CoA ⇌ 1-hexadecanoyl-sn-glycerol 3-phosphate + CoA | cytosol | - | ECTW07945_RS01770 or (ECTW07945_RS06880 and ECTW07945_RS17940) | -
phosphoglucosamine mutase | D-Glucosamine 1-phosphate ⇌ D-Glucosamine 6-phosphate | cytosol | 5.4.2.10 | 1005516.3.3945_3.peg | -
Stearoyl-glycerol-3-phosphate O-acyltransferase | Glycerol 3-phosphate + Stearoyl-CoA (n-C18:0CoA) → 1-octadecanoyl-sn-glycerol 3-phosphate + CoA | cytosol | - | ECTW07945_RS01770 or (ECTW07945_RS17940 and ECTW07945_RS06880) | -
Tetradecanoyl-CoA(myristoyl)-glycerol-3-phosphate O-acyltransferase | Glycerol 3-phosphate + Tetradecanoyl-CoA (n-C14:0CoA) ⇌ 1-tetradecanoyl-sn-glycerol 3-phosphate + CoA | cytosol | - | ECTW07945_RS01770 or (ECTW07945_RS17940 and ECTW07945_RS06880) | -
dTDP-4-amino-4,6-dideoxy-D-glucose transaminase | dTDP-4-dehydro-6-deoxy-alpha-D-glucose(2-) + L-glutamate → 2-Oxoglutarate + dTDP-4-amino-4,6-dideoxy-D-galactose | cytosol | 2.6.1.59 | ECTW07945_RS03025 | -
dTDP-4-amino-4,6-dideoxy-D-glucose acetyltransferase | Acetyl-CoA + dTDP-4-amino-4,6-dideoxy-D-galactose → CoA + dTDP-4-acetamido-4,6-dideoxy-D-galactose + H+ | cytosol | 2.3.1.210 | ECTW07945_RS03030 | -
DTDP-4-Dehydrorhamnose 3, 5-Epimerase | dTDP-4-dehydro-6-deoxy-alpha-D-glucose(2-) → dTDP-4-dehydro-6-deoxy-L-mannose(2-) | cytosol | 5.1.3.13 | - | -
myristoyl-lipoteichoic acid synthesis (n=24), linked, N-acetylglucosamine substituted | Myristoyllipoteichoic acid (n=24), linked, unsubstituted + 24 UDP-N-acetyl-alpha-D-glucosamine(2-) ⇌ 24 H+ + Myristoyllipoteichoic acid (n=24), linked, N-acetyl-D-glucosamine + 24 UDP | cytosol | 2.7.8.- | ECTW07945_RS03060 | -
palmitoyl-lipoteichoic acid synthesis (n=24), linked, N-acetylglucosamine substituted | Palmitoyllipoteichoic acid (n=24), linked, unsubstituted + 24 UDP-N-acetyl-alpha-D-glucosamine(2-) ⇌ 24 H+ + Palmitoyllipoteichoic acid (n=24), linked, N-acetyl-D-glucosamine + 24 UDP | cytosol | 2.7.8.- | ECTW07945_RS03060 | -
stearoyl-lipoteichoic acid synthesis (n=24), linked, N-acetylglucosamine substituted | Stearoyllipoteichoic acid (n=24), linked, unsubstituted + 24 UDP-N-acetyl-alpha-D-glucosamine(2-) ⇌ 24 H+ + Stearoyllipoteichoic acid (n=24), linked, N-acetyl-D-glucosamine + 24 UDP | cytosol | 2.7.8.- | ECTW07945_RS03060 | -
anteisopentadecanoyl-lipoteichoic acid synthesis (n=24), linked, N-acetylglucosamine substituted | Anteisopentadecanoyllipoteichoic acid (n=24), linked, unsubstituted + 24 UDP-N-acetyl-alpha-D-glucosamine(2-) ⇌ Anteisopentadecanoyllipoteichoic acid (n=24), linked, N-acetyl-D-glucosamine + 24 H+ + 24 UDP | cytosol | 2.7.8.- | ECTW07945_RS03060 | -
anteisoheptadecanoyl-lipoteichoic acid synthesis (n=24), linked, N-acetylglucosamine substituted | Anteisoheptadecanoyllipoteichoic acid (n=24), linked, unsubstituted + 24 UDP-N-acetyl-alpha-D-glucosamine(2-) ⇌ Anteisoheptadecanoyllipoteichoic acid (n=24), linked, N-acetyl-D-glucosamine + 24 H+ + 24 UDP | cytosol | 2.7.8.- | ECTW07945_RS03060 | -
isotetradecanoyl-lipoteichoic acid synthesis (n=24), linked, N-acetylglucosamine substituted | Isotetradecanoyllipoteichoic acid (n=24), linked, unsubstituted + 24 UDP-N-acetyl-alpha-D-glucosamine(2-) ⇌ 24 H+ + Isotetradecanoyllipoteichoic acid (n=24), linked, N-acetyl-D-glucosamine + 24 UDP | cytosol | 2.7.8.- | ECTW07945_RS03060 | -
isopentadecanoyl-lipoteichoic acid synthesis (n=24), linked, N-acetylglucosamine substituted | Isopentadecanoyllipoteichoic acid (n=24), linked, unsubstituted + 24 UDP-N-acetyl-alpha-D-glucosamine(2-) ⇌ 24 H+ + Isopentadecanoyllipoteichoic acid (n=24), linked, N-acetyl-D-glucosamine + 24 UDP | cytosol | 2.7.8.- | ECTW07945_RS03060 | -
isohexadecanoyl-lipoteichoic acid synthesis (n=24), linked, N-acetylglucosamine substituted | Isohexadecanoyllipoteichoic acid (n=24), linked, unsubstituted + 24 UDP-N-acetyl-alpha-D-glucosamine(2-) ⇌ 24 H+ + Isohexadecanoyllipoteichoic acid (n=24), linked, N-acetyl-D-glucosamine + 24 UDP | cytosol | 2.7.8.- | ECTW07945_RS03060 | -
isoheptadecanoyl-lipoteichoic acid synthesis (n=24), linked, N-acetylglucosamine substituted | Isoheptadecanoyllipoteichoic acid (n=24), linked, unsubstituted + 24 UDP-N-acetyl-alpha-D-glucosamine(2-) ⇌ 24 H+ + Isoheptadecanoyllipoteichoic acid (n=24), linked, N-acetyl-D-glucosamine + 24 UDP | cytosol | 2.7.8.- | ECTW07945_RS03060 | -
UDP-N-acetylenolpyruvoylglucosamine reductase | H+ + NADPH + UDP-N-acetyl-3-O-(1-carboxyvinyl)-D-glucosamine → NADP+ + UDP-N-acetylmuramate | cytosol | 1.1.1.158 | ECTW07945_RS02130 | -
UDP-N-acetylmuramoyl-L-alanine synthetase | L-alanine + ATP + UDP-N-acetylmuramate → ADP + H+ + phosphate + UDP-N-acetylmuramoyl-L-alanine | cytosol | 6.3.2.8 | ECTW07945_RS23895 | -
UDP-N-acetylmuramoyl-L-alanyl-D-glutamate synthetase | ATP + D-Glutamate + UDP-N-acetylmuramoyl-L-alanine → ADP + H+ + phosphate + UDP-N-acetylmuramoyl-L-alanyl-D-glutamate | cytosol | 6.3.2.9 | ECTW07945_RS23910 | -
UDP-N-acetylmuramoyl-L-alanyl-D-glutamyl-meso-2,6-diaminopimelate synthetase | meso-2,6-Diaminoheptanedioate + ATP + UDP-N-acetylmuramoyl-L-alanyl-D-glutamate → ADP + H+ + phosphate + UDP-N-acetylmuramoyl-L-alanyl-D-gamma-glutamyl-meso-2,6-diaminopimelate | cytosol | 6.3.2.13 | ECTW07945_RS23925 | -
UDP-N-acetylmuramoyl-L-alanyl-D-glutamyl-meso-2,6-diaminopimeloyl-D-alanyl-D-alanine synthetase | D-Alanyl-D-alanine + ATP + UDP-N-acetylmuramoyl-L-alanyl-D-gamma-glutamyl-meso-2,6-diaminopimelate → ADP + H+ + phosphate + UDP-N-acetylmuramoyl-L-alanyl-D-glutamyl-meso-2,6-diaminopimeloyl-D-alanyl-D-alanine | cytosol | 6.3.2.15 | - | -
phospho-N-acetylmuramoyl-pentapeptide-transferase (meso-2,6-diaminopimelate) | Undecaprenyl phosphate + UDP-N-acetylmuramoyl-L-alanyl-D-glutamyl-meso-2,6-diaminopimeloyl-D-alanyl-D-alanine → Undecaprenyl-diphospho-N-acetylmuramoyl-L-alanyl-D-glutamyl-meso-2,6-diaminopimeloyl-D-alanyl-D-alanine + UMP | cytosol | 2.7.8.13 | ECTW07945_RS23915 | -
UDP-N-acetylglucosamine-N-acetylmuramyl-(pentapeptide)pyrophosphoryl-undecaprenol N-acetylglucosamine transferase | UDP-N-acetyl-alpha-D-glucosamine(2-) + Undecaprenyl-diphospho-N-acetylmuramoyl-L-alanyl-D-glutamyl-meso-2,6-diaminopimeloyl-D-alanyl-D-alanine → H+ + Undecaprenyl-diphospho-N-acetylmuramoyl-(N-acetylglucosamine)-L-ala-D-glu-meso-2,6-diaminopimeloyl-D-ala-D-ala + UDP | cytosol | 2.4.1.227 | ECTW07945_RS23900 | -
glutamine synthetase (uaagmda) | ATP + Ammonium + Undecaprenyl-diphospho-N-acetylmuramoyl-(N-acetylglucosamine)-L-ala-D-glu-meso-2,6-diaminopimeloyl-D-ala-D-ala → ADP + H+ + phosphate + Undecaprenyl-diphospho-N-acetylmuramoyl-(N-acetylglucosamine)-L-alanyl-D-glutaminyl-meso-2,6-diaminopimeloyl-D-alanyl-D-alanine | cytosol | 6.3.1.2 | ECTW07945_RS02670 | -
Peptidoglycan subunit synthesis | Peptidoglycan polymer (n-1 subunits) + H+ + Undecaprenyl-diphospho-N-acetylmuramoyl-(N-acetylglucosamine)-L-ala-D-glu-meso-2,6-diaminopimeloyl-D-ala-D-ala → Peptidoglycan polymer (n subunits) + CO2 + Undecaprenyl diphosphate | cytosol | - | ECTW07945_RS05395 or ECTW07945_RS23620 | -
undecaprenyl-diphosphatase | H2O + Undecaprenyl diphosphate → H+ + phosphate + Undecaprenyl phosphate | cytosol | 3.6.1.27 | ECTW07945_RS06890 | -
UDP-N-acetylglucosamine:undecaprenylphosphate N-acetylglucosamine -1-phosphate transferase | UDP-N-acetyl-alpha-D-glucosamine(2-) + Undecaprenyl phosphate → UMP + Undecaprenyl diphospho N-acetyl-glucosamine | cytosol | 2.7.8.33 | ECTW07945_RS03060 | -
phospho-N-acetylmuramoyl-pentapeptide-transferase (gamma-glutamate) | UDP-N-acetylmuramoyl-L-alanyl-gamma-D-glutamyl-L-lysyl-D-alanyl-D-alanine + Undecaprenyl phosphate → Undecaprenyl-diphospho-N-acetylmuramoyl-L-alanyl-gamma-D-glutamyl-L-lysyl-D-alanyl-D-alanine + UMP | cytosol | 2.7.8.13 | ECTW07945_RS23915 | -
UDP-N-acetylglucosamine-N-acetylmuramyl-(pentapeptide)pyrophosphoryl-undecaprenol N-acetylglucosamine transferase | Undecaprenyl-diphospho-N-acetylmuramoyl-L-alanyl-gamma-D-glutamyl-L-lysyl-D-alanyl-D-alanine + UDP-N-acetyl-alpha-D-glucosamine(2-) → H+ + Undecaprenyl-diphospho-N-acetylmuramoyl-(N-acetylglucosamine)-L-alanyl-gamma-D-glutamyl-L-lysyl-D-alanyl-D-alanine + UDP | cytosol | 2.4.1.227 | ECTW07945_RS23900 | -
glutamine synthetase (uaaGgla) | ATP + Ammonium + Undecaprenyl-diphospho-N-acetylmuramoyl-(N-acetylglucosamine)-L-alanyl-gamma-D-glutamyl-L-lysyl-D-alanyl-D-alanine → ADP + H+ + phosphate + Undecaprenyl-diphospho-N-acetylmuramoyl-(N-acetylglucosamine)-L-alanyl-D-isoglutaminyl-L-lysyl-D-alanyl-D-alanine | cytosol | 6.3.1.2 | ECTW07945_RS02670 | -
Undecaprenyl diphosphate synthase | Farnesyl diphosphate + 8 Isopentenyl diphosphate → 8 Diphosphate + Undecaprenyl diphosphate | cytosol | 2.5.1.31 | ECTW07945_RS23505 | -
URFGTT | 2-Octaprenyl-6-methoxy-1,4-benzoquinone + S-Adenosyl-L-methionine → 2-Octaprenyl-3-methyl-6-methoxy-1,4-benzoquinone + S-Adenosyl-L-homocysteine + H+ | cytosol | 2.1.1.- | 1005516.3.4695_13.peg | -

Genes: ECTW07945_RS03060, ECTW07945_RS09805, ECTW07945_RS09810, 1005516.3.4604_5_4.peg, ECTW07945_RS02670, ECTW07945_RS01770, ECTW07945_RS06880, ECTW07945_RS17940, ECTW07945_RS23915, ECTW07945_RS05395, ECTW07945_RS23620, 1005516.3.3945_3.peg, ECTW07945_RS03030, ECTW07945_RS03025, ECTW07945_RS23925, ECTW07945_RS23900, ECTW07945_RS23910, ECTW07945_RS23895, ECTW07945_RS02130, ECTW07945_RS06890, ECTW07945_RS23505, 1005516.3.4695_13.peg

Subsystem: Cell wall biosynthesis